One subsystem of Ruminococcus torques ATCC 27756 (cgj-tang/MAMBO_MCMC_run), a genome-scale metabolic model of [Ruminococcus] torques ATCC 27756: 62 reactions and 60 genes.
The model file names no subsystems; reactions are grouped by the subsystem or pathway that their identifiers have in BiGG, VMH, KEGG or MetaCyc, so a group may be only a fragment of its pathway.

- apoprotein + CoA → acyl carrier protein + H+ + adenosine 3',5'-bismonophosphate(4-) in the cytosol. acyl-carrier protein synthase (EC 2.7.8.7), no gene assigned.
- chorismate + L-glutamine → 4-amino-4-deoxychorismate + L-glutamate(1-) in the cytosol. 4-amino-4-deoxychorismate synthase (EC 2.6.1.85), encoded by 0000000.0.peg.470.
- ATP + Dihydropteroate + L-glutamate(1-) → ADP + 7,8-Dihydrofolate + H+ + phosphate in the cytosol. dihydrofolate synthase (EC 6.3.2.12), encoded by 0000000.0.peg.1557 or 0000000.0.peg.570.
- 7,8-Dihydrofolate + H+ + NADPH ⇌ NADP+ + 5,6,7,8-Tetrahydrofolate in the cytosol. dihydrofolate reductase (EC 1.5.1.3), encoded by 0000000.0.peg.1094 or 0000000.0.peg.819 or 0000000.0.peg.957.
- ATP + L-glutamate(1-) + tRNA (Glu) → AMP + L-Glutamyl-tRNA(Glu) + Diphosphate in the cytosol. Glutamyl-tRNA synthetase (EC 6.1.1.17), encoded by 0000000.0.peg.1376.
- L-Glutamyl-tRNA(Glu) + H+ + NADPH → L-Glutamate 1-semialdehyde + NADP+ + tRNA (Glu) in the cytosol. glutamyl-tRNA reductase (EC 1.2.1.70), no gene assigned.
- L-Glutamate 1-semialdehyde ⇌ 5-Amino-4-oxopentanoate in the cytosol. glutamate-1-semialdehyde aminotransferase (EC 5.4.3.8), no gene assigned.
- 2 5-Amino-4-oxopentanoate → 2 H2O + H+ + Porphobilinogen in the cytosol. porphobilinogen synthase (EC 4.2.1.24), no gene assigned.
- H2O + 4 Porphobilinogen → Hydroxymethylbilane + 4 Ammonium in the cytosol. hydroxymethylbilane synthase (EC 4.3.1.8), encoded by 0000000.0.peg.547.
- Hydroxymethylbilane → H2O + Uroporphyrinogen III in the cytosol. uroporphyrinogen-III synthase (EC 4.2.1.75), encoded by 0000000.0.peg.548.
- 2 S-Adenosyl-L-methionine + Uroporphyrinogen III → 2 S-Adenosyl-L-homocysteine + dihydrosirohydrochlorin + H+ in the cytosol. uroporphyrinogen methyltransferase (EC 2.1.1.107), encoded by 0000000.0.peg.548.
- dihydrosirohydrochlorin + NAD+ → H+ + NADH + sirohydrochlorin in the cytosol. sirohydrochlorin dehydrogenase (NAD) (EC 1.3.1.76, 2.1.1.107), encoded by 0000000.0.peg.548.
- L-glutamate(1-) + 2-Oxo-3-hydroxy-4-phosphobutanoate ⇌ 2-Oxoglutarate + O-Phospho-4-hydroxy-L-threonine in the cytosol. O-Phospho-4-hydroxy-L-threonine:2-oxoglutarate aminotransferase (EC 2.6.1.52), encoded by 0000000.0.peg.1165.
- H2O + O-Phospho-4-hydroxy-L-threonine → 4-Hydroxy-L-threonine + phosphate in the cytosol. 4-Hydroxy-L-threonine synthase (EC 4.2.3.1), encoded by 0000000.0.peg.1786.
- Adenosyl cobyrinate diamide + 4 ATP + 4 L-glutamine + 4 H2O → adenosyl-cobyric acid + 4 ADP + 4 L-glutamate(1-) + 4 H+ + 4 phosphate in the cytosol. adenosylcobyric acid synthase (glutamine-hydrolysing) (EC 6.3.5.10), encoded by 0000000.0.peg.546.
- 5-Amino-6-(5-phosphoribosylamino)uracil + H+ + NADPH → 5-Amino-6-(5-phosphoribitylamino)uracil + NADP+ in the cytosol. 5-amino-6-(5-phosphoribosylamino)uracil reductase (EC 1.1.1.193), encoded by 0000000.0.peg.73.
- 5-Amino-6-(5-phosphoribitylamino)uracil + H2O → 4-(1-D-Ribitylamino)-5-aminouracil + phosphate in the cytosol. pyrimidine phosphatase (EC 3.1.3.-), no gene assigned.
- 4-(1-D-Ribitylamino)-5-aminouracil + 3,4-dihydroxy-2-butanone 4-phosphate → 6,7-Dimethyl-8-(1-D-ribityl)lumazine + 2 H2O + phosphate in the cytosol. riboflavin synthase (EC 2.5.1.9), encoded by 0000000.0.peg.76.
- 2 6,7-Dimethyl-8-(1-D-ribityl)lumazine → 4-(1-D-Ribitylamino)-5-aminouracil + Riboflavin in the cytosol. riboflavin synthase (EC 2.5.1.9), encoded by 0000000.0.peg.74.
- ATP + Riboflavin → ADP + FMN + H+ in the cytosol. riboflavin kinase (EC 2.7.1.26), encoded by 0000000.0.peg.225.
- ATP + FMN + H+ → FAD + Diphosphate in the cytosol. FMN adenylyltransferase (EC 2.7.7.2), encoded by 0000000.0.peg.225.
- L-aspartate(1-) + H+ → beta-alanine + CO2 in the cytosol. aspartate 1-decarboxylase (EC 4.1.1.15), encoded by 0000000.0.peg.1745.
- beta-alanine + ATP + (R)-Pantoate → AMP + H+ + (R)-Pantothenate + Diphosphate in the cytosol. pantothenate synthase (EC 6.3.2.1), encoded by 0000000.0.peg.1744.
- ATP + (R)-Pantothenate → D-4'-Phosphopantothenate + ADP + H+ in the cytosol. pantothenate kinase (EC 2.7.1.33), encoded by 0000000.0.peg.1889 or 0000000.0.peg.2450.
- ATP + Cobinamide + H+ ⇌ Adenosyl cobinamide + triphosphate(5-) in the cytosol. Cobinamide adenyltransferase (EC 2.5.1.17), encoded by 0000000.0.peg.529.
- Adenosyl cobinamide + ATP → Adenosyl cobinamide phosphate + ADP + H+ in the cytosol. Adenosyl cobinamide kinase (EC 2.7.1.156), encoded by 0000000.0.peg.557.
- Adenosyl cobinamide phosphate + GTP + H+ → Adenosine-GDP-cobinamide + Diphosphate in the cytosol. Adenosyl cobinamide phosphate guanyltransferase (EC 2.7.1.156), encoded by 0000000.0.peg.557.
- Adenosine-GDP-cobinamide + N1-(alpha-D-ribosyl)-5,6-dimethylbenzimidazole → Adenosylcobalamin + GMP + H+ in the cytosol. Adenosylcobalamin 5-phosphate synthase (EC 3.1.3.73), encoded by 0000000.0.peg.542.
- ATP + Cob(I)alamin + H+ ⇌ Adenosylcobalamin + triphosphate(5-) in the cytosol. cob(I)alamin adenosyltransferase (EC 2.5.1.17), encoded by 0000000.0.peg.529.
- S-Adenosyl-L-methionine + cobalt-precorrin 2 → S-Adenosyl-L-homocysteine + cobalt-precorrin 3 + H+ in the cytosol. precorrin-2 C20-methyltransferase (EC 2.1.1.130), encoded by 0000000.0.peg.537.
- S-Adenosyl-L-methionine + cobalt-precorrin 3 → S-Adenosyl-L-homocysteine + cobalt-precorrin 4 in the cytosol. precorrin-3B C17-methyltransferase (EC 2.1.1.131), encoded by 0000000.0.peg.539.
- cobalt-precorrin 6 + H+ + NADPH → cobalt-dihydro-precorrin 6 + NADP+ in the cytosol. precorrin-6A reductase (EC 1.3.1.54), encoded by 0000000.0.peg.10.
- Coproporphyrinogen III + 2 H+ + O2 → 2 CO2 + 2 H2O + Protoporphyrinogen IX in the cytosol. coproporphyrinogen oxidase (O2 required) (EC 1.3.3.3), encoded by 0000000.0.peg.715.
- D-ribulose 5-phosphate(2-) → 3,4-dihydroxy-2-butanone 4-phosphate + Formate + H+ in the cytosol. 3,4-Dihydroxy-2-butanone-4-phosphate synthase (EC 4.1.99.12), encoded by 0000000.0.peg.75.
- ATP + Dephospho-CoA → ADP + CoA + H+ in the cytosol. dephospho-CoA kinase (EC 2.7.1.24), encoded by 0000000.0.peg.1324.
- Glyceraldehyde 3-phosphate + H+ + pyruvate → CO2 + 1-deoxy-D-xylulose 5-phosphate in the cytosol. 1-deoxy-D-xylulose 5-phosphate synthase (EC 4.1.3.37), encoded by 0000000.0.peg.29 or 0000000.0.peg.83.
- ATP + L-cysteine + 1-deoxy-D-xylulose 5-phosphate + L-tyrosine → 4-Hydroxy-benzyl alcohol + 4-Methyl-5-(2-phosphoethyl)-thiazole + L-alanine + AMP + CO2 + H2O + H+ + Diphosphate in the cytosol. thiazole phosphate synthesis, encoded by 0000000.0.peg.1342 or 0000000.0.peg.2339 or 0000000.0.peg.933.
- D-Erythrose 4-phosphate + H2O + NAD+ ⇌ 4-Phospho-D-erythronate + 2 H+ + NADH in the cytosol. Erythrose 4-phosphate dehydrogenase (EC 1.2.1.72), encoded by 0000000.0.peg.1338.
- GTP + H2O → 7,8-dihydroneopterin 3'-triphosphate(4-) + Formate + H+ in the cytosol. GTP cyclohydrolase I (EC 3.5.4.16), encoded by 0000000.0.peg.571.
- ATP + GTP → AMP + Guanosine 3-diphosphate 5-triphosphate + H+ in the cytosol. GTP diphosphokinase (EC 2.7.6.5), encoded by (0000000.0.peg.1105 and 0000000.0.peg.1106 and 0000000.0.peg.1108) or 0000000.0.peg.1606 or 0000000.0.peg.1632 or 0000000.0.peg.483.
- 2-C-methyl-D-erythritol 4-phosphate + CTP + H+ → 4-(cytidine 5-diphospho)-2-C-methyl-D-erythritol + Diphosphate in the cytosol. 2-C-methyl-D-erythritol 4-phosphate cytidylyltransferase (EC 2.7.7.60), encoded by 0000000.0.peg.1992.
- 4-(cytidine 5-diphospho)-2-C-methyl-D-erythritol + ATP → 2-phospho-4-(cytidine 5-diphospho)-2-C-methyl-D-erythritol + ADP + H+ in the cytosol. 4-(cytidine 5-diphospho)-2-C-methyl-D-erythritol kinase (EC 2.7.1.148), encoded by 0000000.0.peg.4.
- 2-phospho-4-(cytidine 5-diphospho)-2-C-methyl-D-erythritol → 2-C-methyl-D-erythritol 2,4-cyclodiphosphate + CMP in the cytosol. 2-C-methyl-D-erythritol 2,4-cyclodiphosphate synthase (EC 4.6.1.12), encoded by 0000000.0.peg.842.
- 2-C-methyl-D-erythritol 2,4-cyclodiphosphate + NADH → 1-hydroxy-2-methyl-2-(E)-butenyl 4-diphosphate + H2O + NAD+ in the cytosol. 2C-methyl-D-erythritol 2,4 cyclodiphosphate dehydratase (EC 1.17.7.1), encoded by 0000000.0.peg.796.
- 1-hydroxy-2-methyl-2-(E)-butenyl 4-diphosphate + H+ + NADH → Dimethylallyl diphosphate + H2O + NAD+ in the cytosol. 1-hydroxy-2-methyl-2-(E)-butenyl 4-diphosphate reductase (dmpp) (EC 1.17.1.2), encoded by 0000000.0.peg.124 and 0000000.0.peg.125.
- Dimethylallyl diphosphate + Isopentenyl diphosphate → Geranyl diphosphate + Diphosphate in the cytosol. dimethylallyltranstransferase (EC 2.5.1.1), encoded by 0000000.0.peg.28.
- Geranyl diphosphate + Isopentenyl diphosphate → Farnesyl diphosphate + Diphosphate in the cytosol. geranyltranstransferase (EC 2.5.1.10), encoded by 0000000.0.peg.28.
- Farnesyl diphosphate + 8 Isopentenyl diphosphate → 8 Diphosphate + Undecaprenyl diphosphate in the cytosol. Undecaprenyl diphosphate synthase (EC 2.5.1.31), no gene assigned.
- Isopentenyl diphosphate ⇌ Dimethylallyl diphosphate in the cytosol. isopentenyl-diphosphate D-isomerase (EC 5.3.3.2), encoded by 0000000.0.peg.2023.
- 1-hydroxy-2-methyl-2-(E)-butenyl 4-diphosphate + H+ + NADH → H2O + Isopentenyl diphosphate + NAD+ in the cytosol. 1-hydroxy-2-methyl-2-(E)-butenyl 4-diphosphate reductase (ipdp) (EC 1.17.1.2), encoded by 0000000.0.peg.124 and 0000000.0.peg.125.
- 3-methyl-2-oxobutanoate + H2O + 5,10-Methylenetetrahydrofolate → 2-Dehydropantoate + 5,6,7,8-Tetrahydrofolate in the cytosol. 3-methyl-2-oxobutanoate hydroxymethyltransferase (EC 2.1.2.11), encoded by 0000000.0.peg.1743.
- ATP + NAD+ → ADP + H+ + NADP+ in the cytosol. NAD kinase (EC 2.7.1.23), encoded by 0000000.0.peg.31.
- ATP + Deamino-NAD+ + Ammonium → AMP + H+ + NAD+ + Diphosphate in the cytosol. NAD synthase (nh3) (EC 6.3.1.5), encoded by 0000000.0.peg.1539.
- N-((R)-4-Phosphopantothenoyl)-L-cysteine + H+ → CO2 + Pantetheine 4'-phosphate in the cytosol. phosphopantothenoylcysteine decarboxylase (EC 4.1.1.36), encoded by 0000000.0.peg.2447.
- ATP + Pyridoxamine → ADP + H+ + Pyridoxamine 5'-phosphate in the cytosol. pyridoxamine kinase (EC 4.2.3.12), encoded by 0000000.0.peg.1032.
- ATP + Pyridoxal → ADP + H+ + Pyridoxal 5'-phosphate in the cytosol. pyridoxal kinase (EC 1.4.3.6), encoded by 0000000.0.peg.1032.
- ATP + Pyridoxine → ADP + H+ + Pyridoxine 5'-phosphate in the cytosol. pyridoxine kinase (EC 3.4.2.1), encoded by 0000000.0.peg.1032.
- Dihydroxyacetone phosphate + Iminoaspartate → 2 H2O + phosphate + quinolinate(2-) in the cytosol. quinolinate synthase (EC 4.1.99.-), encoded by 0000000.0.peg.998.
- 2 H+ + 5-Phospho-alpha-D-ribose 1-diphosphate + quinolinate(2-) → CO2 + Nicotinate D-ribonucleotide + Diphosphate in the cytosol. nicotinate-nucleotide diphosphorylase (carboxylating) (EC 2.4.2.19), encoded by 0000000.0.peg.999.
- 5,6-Dimethylbenzimidazole + Nicotinate D-ribonucleotide → N1-(5-Phospho-alpha-D-ribosyl)-5,6-dimethylbenzimidazole + H+ + Nicotinate in the cytosol. Nicotinate-nucleotide dimethylbenzimidazole phosphoribosyltransferase (EC 2.4.2.21), encoded by 0000000.0.peg.541.
- N1-(5-Phospho-alpha-D-ribosyl)-5,6-dimethylbenzimidazole + H2O → phosphate + N1-(alpha-D-ribosyl)-5,6-dimethylbenzimidazole in the cytosol. alpha-ribazole 5-phosphate phosphatase (EC 3.1.3.-), encoded by 0000000.0.peg.543.
- ATP + Thiamin monophosphate → ADP + Thiamine diphosphate in the cytosol. thiamine-phosphate kinase (EC 2.7.4.16), encoded by 0000000.0.peg.2545.

Genes: 0000000.0.peg.1786, 0000000.0.peg.557, 0000000.0.peg.470, 0000000.0.peg.546, 0000000.0.peg.542, 0000000.0.peg.73, 0000000.0.peg.1745, 0000000.0.peg.529, 0000000.0.peg.4, 0000000.0.peg.537, 0000000.0.peg.539, 0000000.0.peg.10, 0000000.0.peg.715, 0000000.0.peg.75, 0000000.0.peg.1094, 0000000.0.peg.819, 0000000.0.peg.957, 0000000.0.peg.1557, 0000000.0.peg.570, 0000000.0.peg.28, 0000000.0.peg.124, 0000000.0.peg.125, 0000000.0.peg.1324, 0000000.0.peg.29, 0000000.0.peg.83, 0000000.0.peg.1338, 0000000.0.peg.225, 0000000.0.peg.1376, 0000000.0.peg.571, 0000000.0.peg.1105, 0000000.0.peg.1106, 0000000.0.peg.1108, 0000000.0.peg.1606, 0000000.0.peg.1632, 0000000.0.peg.483, 0000000.0.peg.547, 0000000.0.peg.2023, 0000000.0.peg.796, 0000000.0.peg.842, 0000000.0.peg.1992, 0000000.0.peg.1743, 0000000.0.peg.31, 0000000.0.peg.1539, 0000000.0.peg.541, 0000000.0.peg.999, 0000000.0.peg.1165, 0000000.0.peg.1744, 0000000.0.peg.1889, 0000000.0.peg.2450, 0000000.0.peg.2447, 0000000.0.peg.1032, 0000000.0.peg.998, 0000000.0.peg.76, 0000000.0.peg.74, 0000000.0.peg.543, 0000000.0.peg.548, 0000000.0.peg.1342, 0000000.0.peg.2339, 0000000.0.peg.933, 0000000.0.peg.2545

Subsystem: Cofactor and Prosthetic Group Biosynthesis